One subsystem of ViNE_precursor (diCenzo-GC/ViNE_Reconstruction), a genome-scale metabolic model of an organism or community that the file does not name: 70 reactions and 84 genes.

1. ATP phosphoribosyltransferase
   Leave_ATP + Leave_PRPP => Leave_PPI + Leave_PHOSPHORIBOSYL-ATP  (H)
   Genes: Leave_MtrunA17Chr5R0226910 or Leave_MtrunA17Chr5g0443461 or Leave_MtrunA17Chr2g0277331 or Leave_MtrunA17Chr4g0073831

2. phosphoribosyl-ATP diphosphatase
   Leave_WATER + Leave_PHOSPHORIBOSYL-ATP => Leave_PROTON + Leave_PPI + Leave_PHOSPHORIBOSYL-AMP  (H)

3. phosphoribosyl-AMP cyclohydrolase
   Leave_WATER + Leave_PHOSPHORIBOSYL-AMP => Leave_PHOSPHORIBOSYL-FORMIMINO-AICAR-P  (H)
   Genes: Leave_MtrunA17Chr7g0252441

4. 1-(5-phosphoribosyl)-5-[(5-phosphoribosylamino)methylideneamino]imidazole-4-carboxamide isomerase
   Leave_PHOSPHORIBOSYL-FORMIMINO-AICAR-P <=> Leave_PHOSPHORIBULOSYL-FORMIMINO-AICAR-P  (H)
   Genes: Leave_MtrunA17Chr2g0283151

5. GLUTAMIDOTRANS-RXN
   Leave_GLN + Leave_PHOSPHORIBULOSYL-FORMIMINO-AICAR-P => Leave_PROTON + Leave_GLT + Leave_AICAR + Leave_D-ERYTHRO-IMIDAZOLE-GLYCEROL-P  (H)
   Genes: Leave_MtrunA17Chr3g0099401

6. imidazoleglycerol-phosphate dehydratase
   Leave_D-ERYTHRO-IMIDAZOLE-GLYCEROL-P => Leave_WATER + Leave_IMIDAZOLE-ACETOL-P  (H)
   Genes: Leave_MtrunA17Chr1g0185171 or Leave_MtrunA17Chr1g0205441

7. histidinol-phosphate transaminase
   Leave_GLT + Leave_IMIDAZOLE-ACETOL-P => Leave_2-KETOGLUTARATE + Leave_L-HISTIDINOL-P  (H)
   Genes: Leave_MtrunA17Chr6g0462501 or Leave_MtrunA17Chr6g0462441

8. histidinol-phosphatase
   Leave_WATER + Leave_L-HISTIDINOL-P => Leave_Pi + Leave_HISTIDINOL  (H)

9. Histidinol dehydrogenase
   Leave_NAD + Leave_HISTIDINOL => Leave_PROTON + Leave_NADH + Leave_HISTIDINAL  (H)
   Genes: Leave_MtrunA17Chr2g0292691

10. Histidinal dehydrogenase
   Leave_NAD + Leave_WATER + Leave_HISTIDINAL => 2 Leave_PROTON + Leave_NADH + Leave_HIS  (H)
   Genes: Leave_MtrunA17Chr2g0292691

11. ATP phosphoribosyltransferase
   Root_ATP + Root_PRPP => Root_PPI + Root_PHOSPHORIBOSYL-ATP  (H)
   Genes: Root_MtrunA17Chr5R0226910 or Root_MtrunA17Chr5g0443461 or Root_MtrunA17Chr2g0277331 or Root_MtrunA17Chr4g0073831

12. phosphoribosyl-ATP diphosphatase
   Root_WATER + Root_PHOSPHORIBOSYL-ATP => Root_PROTON + Root_PPI + Root_PHOSPHORIBOSYL-AMP  (H)

13. phosphoribosyl-AMP cyclohydrolase
   Root_WATER + Root_PHOSPHORIBOSYL-AMP => Root_PHOSPHORIBOSYL-FORMIMINO-AICAR-P  (H)
   Genes: Root_MtrunA17Chr7g0252441

14. 1-(5-phosphoribosyl)-5-[(5-phosphoribosylamino)methylideneamino]imidazole-4-carboxamide isomerase
   Root_PHOSPHORIBOSYL-FORMIMINO-AICAR-P <=> Root_PHOSPHORIBULOSYL-FORMIMINO-AICAR-P  (H)
   Genes: Root_MtrunA17Chr2g0283151

15. GLUTAMIDOTRANS-RXN
   Root_GLN + Root_PHOSPHORIBULOSYL-FORMIMINO-AICAR-P => Root_PROTON + Root_GLT + Root_AICAR + Root_D-ERYTHRO-IMIDAZOLE-GLYCEROL-P  (H)
   Genes: Root_MtrunA17Chr3g0099401

16. imidazoleglycerol-phosphate dehydratase
   Root_D-ERYTHRO-IMIDAZOLE-GLYCEROL-P => Root_WATER + Root_IMIDAZOLE-ACETOL-P  (H)
   Genes: Root_MtrunA17Chr1g0185171 or Root_MtrunA17Chr1g0205441

17. histidinol-phosphate transaminase
   Root_GLT + Root_IMIDAZOLE-ACETOL-P => Root_2-KETOGLUTARATE + Root_L-HISTIDINOL-P  (H)
   Genes: Root_MtrunA17Chr6g0462501 or Root_MtrunA17Chr6g0462441

18. histidinol-phosphatase
   Root_WATER + Root_L-HISTIDINOL-P => Root_Pi + Root_HISTIDINOL  (H)

19. Histidinol dehydrogenase
   Root_NAD + Root_HISTIDINOL => Root_PROTON + Root_NADH + Root_HISTIDINAL  (H)
   Genes: Root_MtrunA17Chr2g0292691

20. Histidinal dehydrogenase
   Root_NAD + Root_WATER + Root_HISTIDINAL => 2 Root_PROTON + Root_NADH + Root_HIS  (H)
   Genes: Root_MtrunA17Chr2g0292691

21. ATP phosphoribosyltransferase
   NoduleI_ATP + NoduleI_PRPP => NoduleI_PPI + NoduleI_PHOSPHORIBOSYL-ATP  (H)
   Genes: NoduleI_MtrunA17Chr5R0226910 or NoduleI_MtrunA17Chr5g0443461 or NoduleI_MtrunA17Chr2g0277331 or NoduleI_MtrunA17Chr4g0073831

22. phosphoribosyl-ATP diphosphatase
   NoduleI_WATER + NoduleI_PHOSPHORIBOSYL-ATP => NoduleI_PROTON + NoduleI_PPI + NoduleI_PHOSPHORIBOSYL-AMP  (H)

23. phosphoribosyl-AMP cyclohydrolase
   NoduleI_WATER + NoduleI_PHOSPHORIBOSYL-AMP => NoduleI_PHOSPHORIBOSYL-FORMIMINO-AICAR-P  (H)
   Genes: NoduleI_MtrunA17Chr7g0252441

24. 1-(5-phosphoribosyl)-5-[(5-phosphoribosylamino)methylideneamino]imidazole-4-carboxamide isomerase
   NoduleI_PHOSPHORIBOSYL-FORMIMINO-AICAR-P <=> NoduleI_PHOSPHORIBULOSYL-FORMIMINO-AICAR-P  (H)
   Genes: NoduleI_MtrunA17Chr2g0283151

25. GLUTAMIDOTRANS-RXN
   NoduleI_GLN + NoduleI_PHOSPHORIBULOSYL-FORMIMINO-AICAR-P => NoduleI_PROTON + NoduleI_GLT + NoduleI_AICAR + NoduleI_D-ERYTHRO-IMIDAZOLE-GLYCEROL-P  (H)
   Genes: NoduleI_MtrunA17Chr3g0099401

26. imidazoleglycerol-phosphate dehydratase
   NoduleI_D-ERYTHRO-IMIDAZOLE-GLYCEROL-P => NoduleI_WATER + NoduleI_IMIDAZOLE-ACETOL-P  (H)
   Genes: NoduleI_MtrunA17Chr1g0185171 or NoduleI_MtrunA17Chr1g0205441

27. histidinol-phosphate transaminase
   NoduleI_GLT + NoduleI_IMIDAZOLE-ACETOL-P => NoduleI_2-KETOGLUTARATE + NoduleI_L-HISTIDINOL-P  (H)
   Genes: NoduleI_MtrunA17Chr6g0462501 or NoduleI_MtrunA17Chr6g0462441

28. histidinol-phosphatase
   NoduleI_WATER + NoduleI_L-HISTIDINOL-P => NoduleI_Pi + NoduleI_HISTIDINOL  (H)

29. Histidinol dehydrogenase
   NoduleI_NAD + NoduleI_HISTIDINOL => NoduleI_PROTON + NoduleI_NADH + NoduleI_HISTIDINAL  (H)
   Genes: NoduleI_MtrunA17Chr2g0292691

30. Histidinal dehydrogenase
   NoduleI_WATER + NoduleI_NAD + NoduleI_HISTIDINAL => 2 NoduleI_PROTON + NoduleI_NADH + NoduleI_HIS  (H)
   Genes: NoduleI_MtrunA17Chr2g0292691

31. ATP phosphoribosyltransferase
   NoduleIId_ATP + NoduleIId_PRPP => NoduleIId_PPI + NoduleIId_PHOSPHORIBOSYL-ATP  (H)
   Genes: NoduleIId_MtrunA17Chr5R0226910 or NoduleIId_MtrunA17Chr5g0443461 or NoduleIId_MtrunA17Chr2g0277331 or NoduleIId_MtrunA17Chr4g0073831

32. phosphoribosyl-ATP diphosphatase
   NoduleIId_WATER + NoduleIId_PHOSPHORIBOSYL-ATP => NoduleIId_PROTON + NoduleIId_PPI + NoduleIId_PHOSPHORIBOSYL-AMP  (H)

33. phosphoribosyl-AMP cyclohydrolase
   NoduleIId_WATER + NoduleIId_PHOSPHORIBOSYL-AMP => NoduleIId_PHOSPHORIBOSYL-FORMIMINO-AICAR-P  (H)
   Genes: NoduleIId_MtrunA17Chr7g0252441

34. 1-(5-phosphoribosyl)-5-[(5-phosphoribosylamino)methylideneamino]imidazole-4-carboxamide isomerase
   NoduleIId_PHOSPHORIBOSYL-FORMIMINO-AICAR-P <=> NoduleIId_PHOSPHORIBULOSYL-FORMIMINO-AICAR-P  (H)
   Genes: NoduleIId_MtrunA17Chr2g0283151

35. GLUTAMIDOTRANS-RXN
   NoduleIId_GLN + NoduleIId_PHOSPHORIBULOSYL-FORMIMINO-AICAR-P => NoduleIId_PROTON + NoduleIId_GLT + NoduleIId_AICAR + NoduleIId_D-ERYTHRO-IMIDAZOLE-GLYCEROL-P  (H)
   Genes: NoduleIId_MtrunA17Chr3g0099401

36. imidazoleglycerol-phosphate dehydratase
   NoduleIId_D-ERYTHRO-IMIDAZOLE-GLYCEROL-P => NoduleIId_WATER + NoduleIId_IMIDAZOLE-ACETOL-P  (H)
   Genes: NoduleIId_MtrunA17Chr1g0185171 or NoduleIId_MtrunA17Chr1g0205441

37. histidinol-phosphate transaminase
   NoduleIId_GLT + NoduleIId_IMIDAZOLE-ACETOL-P => NoduleIId_2-KETOGLUTARATE + NoduleIId_L-HISTIDINOL-P  (H)
   Genes: NoduleIId_MtrunA17Chr6g0462501 or NoduleIId_MtrunA17Chr6g0462441

38. histidinol-phosphatase
   NoduleIId_WATER + NoduleIId_L-HISTIDINOL-P => NoduleIId_Pi + NoduleIId_HISTIDINOL  (H)

39. Histidinol dehydrogenase
   NoduleIId_NAD + NoduleIId_HISTIDINOL => NoduleIId_PROTON + NoduleIId_NADH + NoduleIId_HISTIDINAL  (H)
   Genes: NoduleIId_MtrunA17Chr2g0292691

40. Histidinal dehydrogenase
   NoduleIId_WATER + NoduleIId_NAD + NoduleIId_HISTIDINAL => 2 NoduleIId_PROTON + NoduleIId_NADH + NoduleIId_HIS  (H)
   Genes: NoduleIId_MtrunA17Chr2g0292691

41. ATP phosphoribosyltransferase
   NoduleIIp_ATP + NoduleIIp_PRPP => NoduleIIp_PPI + NoduleIIp_PHOSPHORIBOSYL-ATP  (H)
   Genes: NoduleIIp_MtrunA17Chr5R0226910 or NoduleIIp_MtrunA17Chr5g0443461 or NoduleIIp_MtrunA17Chr2g0277331 or NoduleIIp_MtrunA17Chr4g0073831

42. phosphoribosyl-ATP diphosphatase
   NoduleIIp_WATER + NoduleIIp_PHOSPHORIBOSYL-ATP => NoduleIIp_PROTON + NoduleIIp_PPI + NoduleIIp_PHOSPHORIBOSYL-AMP  (H)

43. phosphoribosyl-AMP cyclohydrolase
   NoduleIIp_WATER + NoduleIIp_PHOSPHORIBOSYL-AMP => NoduleIIp_PHOSPHORIBOSYL-FORMIMINO-AICAR-P  (H)
   Genes: NoduleIIp_MtrunA17Chr7g0252441

44. 1-(5-phosphoribosyl)-5-[(5-phosphoribosylamino)methylideneamino]imidazole-4-carboxamide isomerase
   NoduleIIp_PHOSPHORIBOSYL-FORMIMINO-AICAR-P <=> NoduleIIp_PHOSPHORIBULOSYL-FORMIMINO-AICAR-P  (H)
   Genes: NoduleIIp_MtrunA17Chr2g0283151

45. GLUTAMIDOTRANS-RXN
   NoduleIIp_GLN + NoduleIIp_PHOSPHORIBULOSYL-FORMIMINO-AICAR-P => NoduleIIp_PROTON + NoduleIIp_GLT + NoduleIIp_AICAR + NoduleIIp_D-ERYTHRO-IMIDAZOLE-GLYCEROL-P  (H)
   Genes: NoduleIIp_MtrunA17Chr3g0099401

46. imidazoleglycerol-phosphate dehydratase
   NoduleIIp_D-ERYTHRO-IMIDAZOLE-GLYCEROL-P => NoduleIIp_WATER + NoduleIIp_IMIDAZOLE-ACETOL-P  (H)
   Genes: NoduleIIp_MtrunA17Chr1g0185171 or NoduleIIp_MtrunA17Chr1g0205441

47. histidinol-phosphate transaminase
   NoduleIIp_GLT + NoduleIIp_IMIDAZOLE-ACETOL-P => NoduleIIp_2-KETOGLUTARATE + NoduleIIp_L-HISTIDINOL-P  (H)
   Genes: NoduleIIp_MtrunA17Chr6g0462501 or NoduleIIp_MtrunA17Chr6g0462441

48. histidinol-phosphatase
   NoduleIIp_WATER + NoduleIIp_L-HISTIDINOL-P => NoduleIIp_Pi + NoduleIIp_HISTIDINOL  (H)

49. Histidinol dehydrogenase
   NoduleIIp_NAD + NoduleIIp_HISTIDINOL => NoduleIIp_PROTON + NoduleIIp_NADH + NoduleIIp_HISTIDINAL  (H)
   Genes: NoduleIIp_MtrunA17Chr2g0292691

50. Histidinal dehydrogenase
   NoduleIIp_WATER + NoduleIIp_NAD + NoduleIIp_HISTIDINAL => 2 NoduleIIp_PROTON + NoduleIIp_NADH + NoduleIIp_HIS  (H)
   Genes: NoduleIIp_MtrunA17Chr2g0292691

51. ATP phosphoribosyltransferase
   NoduleIZ_ATP + NoduleIZ_PRPP => NoduleIZ_PPI + NoduleIZ_PHOSPHORIBOSYL-ATP  (H)
   Genes: NoduleIZ_MtrunA17Chr5R0226910 or NoduleIZ_MtrunA17Chr5g0443461 or NoduleIZ_MtrunA17Chr2g0277331 or NoduleIZ_MtrunA17Chr4g0073831

52. phosphoribosyl-ATP diphosphatase
   NoduleIZ_WATER + NoduleIZ_PHOSPHORIBOSYL-ATP => NoduleIZ_PROTON + NoduleIZ_PPI + NoduleIZ_PHOSPHORIBOSYL-AMP  (H)

53. phosphoribosyl-AMP cyclohydrolase
   NoduleIZ_WATER + NoduleIZ_PHOSPHORIBOSYL-AMP => NoduleIZ_PHOSPHORIBOSYL-FORMIMINO-AICAR-P  (H)
   Genes: NoduleIZ_MtrunA17Chr7g0252441

54. 1-(5-phosphoribosyl)-5-[(5-phosphoribosylamino)methylideneamino]imidazole-4-carboxamide isomerase
   NoduleIZ_PHOSPHORIBOSYL-FORMIMINO-AICAR-P <=> NoduleIZ_PHOSPHORIBULOSYL-FORMIMINO-AICAR-P  (H)
   Genes: NoduleIZ_MtrunA17Chr2g0283151

55. GLUTAMIDOTRANS-RXN
   NoduleIZ_GLN + NoduleIZ_PHOSPHORIBULOSYL-FORMIMINO-AICAR-P => NoduleIZ_PROTON + NoduleIZ_GLT + NoduleIZ_AICAR + NoduleIZ_D-ERYTHRO-IMIDAZOLE-GLYCEROL-P  (H)
   Genes: NoduleIZ_MtrunA17Chr3g0099401

56. imidazoleglycerol-phosphate dehydratase
   NoduleIZ_D-ERYTHRO-IMIDAZOLE-GLYCEROL-P => NoduleIZ_WATER + NoduleIZ_IMIDAZOLE-ACETOL-P  (H)
   Genes: NoduleIZ_MtrunA17Chr1g0185171 or NoduleIZ_MtrunA17Chr1g0205441

57. histidinol-phosphate transaminase
   NoduleIZ_GLT + NoduleIZ_IMIDAZOLE-ACETOL-P => NoduleIZ_2-KETOGLUTARATE + NoduleIZ_L-HISTIDINOL-P  (H)
   Genes: NoduleIZ_MtrunA17Chr6g0462501 or NoduleIZ_MtrunA17Chr6g0462441

58. histidinol-phosphatase
   NoduleIZ_WATER + NoduleIZ_L-HISTIDINOL-P => NoduleIZ_Pi + NoduleIZ_HISTIDINOL  (H)

59. Histidinol dehydrogenase
   NoduleIZ_NAD + NoduleIZ_HISTIDINOL => NoduleIZ_PROTON + NoduleIZ_NADH + NoduleIZ_HISTIDINAL  (H)
   Genes: NoduleIZ_MtrunA17Chr2g0292691

60. Histidinal dehydrogenase
   NoduleIZ_WATER + NoduleIZ_NAD + NoduleIZ_HISTIDINAL => 2 NoduleIZ_PROTON + NoduleIZ_NADH + NoduleIZ_HIS  (H)
   Genes: NoduleIZ_MtrunA17Chr2g0292691

61. ATP phosphoribosyltransferase
   NoduleIII_ATP + NoduleIII_PRPP => NoduleIII_PPI + NoduleIII_PHOSPHORIBOSYL-ATP  (H)
   Genes: NoduleIII_MtrunA17Chr5R0226910 or NoduleIII_MtrunA17Chr5g0443461 or NoduleIII_MtrunA17Chr2g0277331 or NoduleIII_MtrunA17Chr4g0073831

62. phosphoribosyl-ATP diphosphatase
   NoduleIII_WATER + NoduleIII_PHOSPHORIBOSYL-ATP => NoduleIII_PROTON + NoduleIII_PPI + NoduleIII_PHOSPHORIBOSYL-AMP  (H)

63. phosphoribosyl-AMP cyclohydrolase
   NoduleIII_WATER + NoduleIII_PHOSPHORIBOSYL-AMP => NoduleIII_PHOSPHORIBOSYL-FORMIMINO-AICAR-P  (H)
   Genes: NoduleIII_MtrunA17Chr7g0252441

64. 1-(5-phosphoribosyl)-5-[(5-phosphoribosylamino)methylideneamino]imidazole-4-carboxamide isomerase
   NoduleIII_PHOSPHORIBOSYL-FORMIMINO-AICAR-P <=> NoduleIII_PHOSPHORIBULOSYL-FORMIMINO-AICAR-P  (H)
   Genes: NoduleIII_MtrunA17Chr2g0283151

65. GLUTAMIDOTRANS-RXN
   NoduleIII_GLN + NoduleIII_PHOSPHORIBULOSYL-FORMIMINO-AICAR-P => NoduleIII_PROTON + NoduleIII_GLT + NoduleIII_AICAR + NoduleIII_D-ERYTHRO-IMIDAZOLE-GLYCEROL-P  (H)
   Genes: NoduleIII_MtrunA17Chr3g0099401

66. imidazoleglycerol-phosphate dehydratase
   NoduleIII_D-ERYTHRO-IMIDAZOLE-GLYCEROL-P => NoduleIII_WATER + NoduleIII_IMIDAZOLE-ACETOL-P  (H)
   Genes: NoduleIII_MtrunA17Chr1g0185171 or NoduleIII_MtrunA17Chr1g0205441

67. histidinol-phosphate transaminase
   NoduleIII_GLT + NoduleIII_IMIDAZOLE-ACETOL-P => NoduleIII_2-KETOGLUTARATE + NoduleIII_L-HISTIDINOL-P  (H)
   Genes: NoduleIII_MtrunA17Chr6g0462501 or NoduleIII_MtrunA17Chr6g0462441

68. histidinol-phosphatase
   NoduleIII_WATER + NoduleIII_L-HISTIDINOL-P => NoduleIII_Pi + NoduleIII_HISTIDINOL  (H)

69. Histidinol dehydrogenase
   NoduleIII_NAD + NoduleIII_HISTIDINOL => NoduleIII_PROTON + NoduleIII_NADH + NoduleIII_HISTIDINAL  (H)
   Genes: NoduleIII_MtrunA17Chr2g0292691

70. Histidinal dehydrogenase
   NoduleIII_WATER + NoduleIII_NAD + NoduleIII_HISTIDINAL => 2 NoduleIII_PROTON + NoduleIII_NADH + NoduleIII_HIS  (H)
   Genes: NoduleIII_MtrunA17Chr2g0292691

Genes: Leave_MtrunA17Chr5R0226910, Leave_MtrunA17Chr5g0443461, Leave_MtrunA17Chr2g0277331, Leave_MtrunA17Chr4g0073831, Leave_MtrunA17Chr3g0099401, Leave_MtrunA17Chr2g0292691, Leave_MtrunA17Chr6g0462501, Leave_MtrunA17Chr6g0462441, Leave_MtrunA17Chr7g0252441, Leave_MtrunA17Chr1g0185171, Leave_MtrunA17Chr1g0205441, Leave_MtrunA17Chr2g0283151, Root_MtrunA17Chr5R0226910, Root_MtrunA17Chr5g0443461, Root_MtrunA17Chr2g0277331, Root_MtrunA17Chr4g0073831, Root_MtrunA17Chr3g0099401, Root_MtrunA17Chr2g0292691, Root_MtrunA17Chr6g0462501, Root_MtrunA17Chr6g0462441, Root_MtrunA17Chr7g0252441, Root_MtrunA17Chr1g0185171, Root_MtrunA17Chr1g0205441, Root_MtrunA17Chr2g0283151, NoduleI_MtrunA17Chr5R0226910, NoduleI_MtrunA17Chr5g0443461, NoduleI_MtrunA17Chr2g0277331, NoduleI_MtrunA17Chr4g0073831, NoduleI_MtrunA17Chr3g0099401, NoduleI_MtrunA17Chr2g0292691, NoduleI_MtrunA17Chr6g0462501, NoduleI_MtrunA17Chr6g0462441, NoduleI_MtrunA17Chr7g0252441, NoduleI_MtrunA17Chr1g0185171, NoduleI_MtrunA17Chr1g0205441, NoduleI_MtrunA17Chr2g0283151, NoduleIId_MtrunA17Chr5R0226910, NoduleIId_MtrunA17Chr5g0443461, NoduleIId_MtrunA17Chr2g0277331, NoduleIId_MtrunA17Chr4g0073831, NoduleIId_MtrunA17Chr3g0099401, NoduleIId_MtrunA17Chr2g0292691, NoduleIId_MtrunA17Chr6g0462501, NoduleIId_MtrunA17Chr6g0462441, NoduleIId_MtrunA17Chr7g0252441, NoduleIId_MtrunA17Chr1g0185171, NoduleIId_MtrunA17Chr1g0205441, NoduleIId_MtrunA17Chr2g0283151, NoduleIIp_MtrunA17Chr5R0226910, NoduleIIp_MtrunA17Chr5g0443461, NoduleIIp_MtrunA17Chr2g0277331, NoduleIIp_MtrunA17Chr4g0073831, NoduleIIp_MtrunA17Chr3g0099401, NoduleIIp_MtrunA17Chr2g0292691, NoduleIIp_MtrunA17Chr6g0462501, NoduleIIp_MtrunA17Chr6g0462441, NoduleIIp_MtrunA17Chr7g0252441, NoduleIIp_MtrunA17Chr1g0185171, NoduleIIp_MtrunA17Chr1g0205441, NoduleIIp_MtrunA17Chr2g0283151, NoduleIZ_MtrunA17Chr5R0226910, NoduleIZ_MtrunA17Chr5g0443461, NoduleIZ_MtrunA17Chr2g0277331, NoduleIZ_MtrunA17Chr4g0073831, NoduleIZ_MtrunA17Chr3g0099401, NoduleIZ_MtrunA17Chr2g0292691, NoduleIZ_MtrunA17Chr6g0462501, NoduleIZ_MtrunA17Chr6g0462441, NoduleIZ_MtrunA17Chr7g0252441, NoduleIZ_MtrunA17Chr1g0185171, NoduleIZ_MtrunA17Chr1g0205441, NoduleIZ_MtrunA17Chr2g0283151, NoduleIII_MtrunA17Chr5R0226910, NoduleIII_MtrunA17Chr5g0443461, NoduleIII_MtrunA17Chr2g0277331, NoduleIII_MtrunA17Chr4g0073831, NoduleIII_MtrunA17Chr3g0099401, NoduleIII_MtrunA17Chr2g0292691, NoduleIII_MtrunA17Chr6g0462501, NoduleIII_MtrunA17Chr6g0462441, NoduleIII_MtrunA17Chr7g0252441, NoduleIII_MtrunA17Chr1g0185171, NoduleIII_MtrunA17Chr1g0205441, NoduleIII_MtrunA17Chr2g0283151

Subsystem: histidine biosynthesis